Path2Models BMID000000141584: Aflatoxin biosynthesis
Organism: Bacillus thuringiensis subsp. finitimus (strain YBT-020)
1 reaction and 6 genes.
The model assigns no subsystems; reactions are grouped by the KEGG pathway of their KEGG reaction, so a group may be only a fragment of its pathway. Arrows are two-way because the pipeline did not curate directions.

1. Acetyl-CoA:carbon-dioxide ligase (ADP-forming) (MNXR358_i), EC 6.4.1.2
   H(+) + malonyl-CoA(5-) + ADP + phosphate <-> acetyl-CoA(4-) + ATP + bicarbonate  (intracellular)
   Genes: YBT020_12695 or YBT020_12700 or YBT020_20650 or YBT020_20655 or YBT020_22620 or YBT020_22625